One subsystem of Halomonas_elongata_ModelV3 (EnuhBlaise/Halomonas-elongata-Genome-Scale-Model), a genome-scale metabolic model of Halomonas elongata: 6 reactions and 3 genes.
The model file names no subsystems; reactions are grouped by the subsystem or pathway that their identifiers have in BiGG, VMH, KEGG or MetaCyc, so a group may be only a fragment of its pathway.

reaction | equation | compartment | EC | gene rule | PMID
Acetyl CoA C acyltransferase  decanoyl CoA | Acetyl-CoA + Decanoyl CoA ⇌ 3-Oxododecanoyl-CoA + Coenzyme A | cytosol | 2.3.1.16 | - | -
Acetyl CoA C acyltransferase  dodecanoyl CoA | Acetyl-CoA + Dodecanoyl CoA n C120CoA ⇌ 3-Oxotetradecanoyl-CoA + Coenzyme A | cytosol | - | - | -
Acyl CoA dehydrogenase  2 methylbutnoyl CoA | O2 + 2 2-Methylbutanoyl-CoA → 2 H2O + 2 Trans-2-Methylbut-2-enoyl-CoA | cytosol | 1.3.99.2 | fig_6666666_879901_peg_403 | -
Acyl CoA dehydrogenase  decanoyl CoA | Nicotinamide adenine dinucleotide + Decanoyl CoA ⇌ Trans-Dec-2-enoyl-CoA + H+ + Nicotinamide adenine dinucleotide - reduced | cytosol | 1.1.1, 1.3.99.3 | fig_6666666_879901_peg_403 | -
Acyl CoA dehydrogenase  dodecanoyl CoA | Nicotinamide adenine dinucleotide + Dodecanoyl CoA n C120CoA ⇌ H+ + Nicotinamide adenine dinucleotide - reduced + Trans Dodec 2 enoyl CoA | cytosol | - | fig_6666666_879901_peg_403 | -
B-ketoacyl synthetase (n-C14:0) | Acetyl-CoA + 17 H+ + 6 Malonyl-CoA + 12 Nicotinamide adenine dinucleotide phosphate - reduced → 6 CO2 + 7 Coenzyme A + 5 H2O + 12 Nicotinamide adenine dinucleotide phosphate + Tetradecanoate (n-C14:0) | cytosol | 2.3.1.41 | fig_6666666_879901_peg_897 or (fig_6666666_879901_peg_3264 and fig_6666666_879901_peg_897) | -

Subsystem: Lipids